Aliivibrio_salmonicida_A_A25_bc69_testmultiplegenomes (TheMEMOLab/SalmonMicrobialGenomeAtlas_SMGA): Glycerophospholipid metabolism
Organism: Aliivibrio salmonicida
5 reactions and 6 genes.
The model file names no subsystems; reactions are grouped by the subsystem or pathway that their identifiers have in BiGG, VMH, KEGG or MetaCyc, so a group may be only a fragment of its pathway.

reaction | equation | compartment | EC | gene rule | PMID
R_rxn00758: sn Glycero 3 phosphocholine glycerophosphohydrolase | H2O + Sn-Glycero-3-phosphocholine → H+ + Glycerol 3-phosphate + Choline | cytosol | 3.1.4.2, 3.1.4.46 | Aliivibrio_salmonicida_A_A25_bc69__testmultiplegenomes.RAST.CDS.3468 | -
R_rxn00611: sn Glycerol 3 phosphate NAD plus 2 oxidoreductase | NAD+ + Glycerol 3-phosphate ⇌ H+ + NADH + Dihydroxyacetone phosphate | cytosol | 1.1.1.8, 1.1.1.94 | Aliivibrio_salmonicida_A_A25_bc69__testmultiplegenomes.RAST.CDS.2631 | -
R_rxn00612: sn Glycerol 3 phosphate NADP plus 2 oxidoreductase | NADP+ + Glycerol 3-phosphate ⇌ H+ + NADPH + Dihydroxyacetone phosphate | cytosol | 1.1.1.94 | Aliivibrio_salmonicida_A_A25_bc69__testmultiplegenomes.RAST.CDS.2631 | -
R_rxn00616: sn Glycerol 3 phosphate acceptor 2 oxidoreductase | H+ + FAD + Glycerol 3-phosphate ⇌ FADH2 + Dihydroxyacetone phosphate | cytosol | 1.1.5.3, 1.1.99.5 | Aliivibrio_salmonicida_A_A25_bc69__testmultiplegenomes.RAST.CDS.3406 or Aliivibrio_salmonicida_A_A25_bc69__testmultiplegenomes.RAST.CDS.3407 or (Aliivibrio_salmonicida_A_A25_bc69__testmultiplegenomes.RAST.CDS.3414 or Aliivibrio_salmonicida_A_A25_bc69__testmultiplegenomes.RAST.CDS.3413) | -
R_rxn01073: sn Glycero 3 phosphoethanolamine glycerophosphohydrolase | H2O + Sn-Glycero-3-phosphoethanolamine → H+ + Glycerol 3-phosphate + Ethanolamine | cytosol | 3.1.4.2, 3.1.4.46 | Aliivibrio_salmonicida_A_A25_bc69__testmultiplegenomes.RAST.CDS.3468 | -

Genes: Aliivibrio_salmonicida_A_A25_bc69__testmultiplegenomes.RAST.CDS.2631, Aliivibrio_salmonicida_A_A25_bc69__testmultiplegenomes.RAST.CDS.3406, Aliivibrio_salmonicida_A_A25_bc69__testmultiplegenomes.RAST.CDS.3407, Aliivibrio_salmonicida_A_A25_bc69__testmultiplegenomes.RAST.CDS.3414, Aliivibrio_salmonicida_A_A25_bc69__testmultiplegenomes.RAST.CDS.3413, Aliivibrio_salmonicida_A_A25_bc69__testmultiplegenomes.RAST.CDS.3468